# Tyrosine metabolism - Sulfurospirillum sp. hDNRA2
KEGG pathway sulh00350
Organism: Sulfurospirillum sp. hDNRA2 (Prokaryotes > Bacteria > Campylobacterota > Sulfurospirillum)
Projected from a reference pathway through KEGG orthologs, so not all of it need apply to this organism.
Only part of this genome's gene assignments is listed here.
Class: Metabolism > Amino acid metabolism

## Reactions
- L-Tyrosine <=> 3-(4-Hydroxyphenyl)pyruvate. L-Tyrosine + 2-Oxoglutarate <=> 3-(4-Hydroxyphenyl)pyruvate + L-Glutamate (R00734, EC 2.6.1.9). Catalysed by histidinol-phosphate aminotransferase: hisC (NL930_12145).
